Transport, extracellular in Piscirickettsia salmonis LF-89 = ATCC VR-1361
Subsystem of KBase model GCF_000300295.3, a genome-scale metabolic model of Piscirickettsia salmonis LF-89 = ATCC VR-1361. It holds 3 reactions and 4 genes.
The model file names no subsystems; reactions are grouped by the subsystem or pathway that their identifiers have in BiGG, VMH, KEGG or MetaCyc, so a group may be only a fragment of its pathway.

- L-Proline [extracellular space] + Na+ [extracellular space] ⇌ L-Proline [cytosol] + Na+ [cytosol]. Na+/Proline-L symporter, encoded by PSLF89_RS04550.
- Ca2+ [cytosol] + H+ [extracellular space] ⇌ Ca2+ [extracellular space] + H+ [cytosol]. calcium transport in/out via proton antiporter (EC 2.A.19.-.-), encoded by PSLF89_RS07635.
- L-Lysine [extracellular space] + H+ [extracellular space] ⇌ L-Lysine [cytosol] + H+ [cytosol]. L-lysine reversible transport via proton symport, encoded by PSLF89_RS13110 and PSLF89_RS01650.

Genes: PSLF89_RS04550, PSLF89_RS07635, PSLF89_RS13110, PSLF89_RS01650